One subsystem of SRR9206218.asm1 (Gibbons-Lab/2021_microbiome_course_data), a genome-scale metabolic model of an organism or community that the file does not name: 20 reactions and 15 genes.
The model file names no subsystems; reactions are grouped by the subsystem or pathway that their identifiers have in BiGG, VMH, KEGG or MetaCyc, so a group may be only a fragment of its pathway.

1. N-Formyl-L-glutamate amidohydrolase, EC 3.5.1.68
   N-Formyl-L-glutamate + H2O → Formate + L-Glutamate + H+  (cytosol)

2. Histidinol-phosphate transaminase, EC 2.6.1.9
   L-Glutamate + 3-(Imidazol-4-yl)-2-oxopropyl phosphate → 2-Oxoglutarate + L-Histidinol phosphate  (cytosol)
   Genes: k141_414_18

3. Histidinol-phosphatase, EC 3.1.3.15
   H2O + L-Histidinol phosphate → L-Histidinol + Phosphate  (cytosol)
   Genes: k141_1231_47 or k141_414_17

4. Histidinol dehydrogenase, cytosol, EC 1.1.1.23
   H2O + L-Histidinol + 2 NAD+ → 3 H+ + L-Histidine + 2 NADH  (cytosol)
   Genes: k141_414_19

5. Histidase r, EC 4.3.1.3
   L-Histidine → Ammonium + Urocanate  (cytosol)
   Genes: k141_49_95

6. Urocanase, EC 4.2.1.49
   H2O + Urocanate → 4-Imidazolone-5-propanoate  (cytosol)
   Genes: k141_49_96

7. 4 Imidazolone 5 propanoate propionase
   4-Imidazolone-5-propanoate + H2O → N-Formimino-L-glutamate  (cytosol)
   Genes: k141_49_94

8. N Formimino L glutamate formiminohydrolase
   H2O + N-Formimino-L-glutamate → Formamide + L-Glutamate  (cytosol)

9. Imidazolonepropionase, EC 3.5.2.7
   4-Imidazolone-5-propanoate + H2O → N-Formimidoyl-L-glutamate  (cytosol)
   Genes: k141_49_94

10. Formimidoyltransferase cyclodeaminase, EC 2.1.2.5, 4.3.1.4
   N-Formimidoyl-L-glutamate + 5,6,7,8-Tetrahydrofolate → 5-Formiminotetrahydrofolate + L-Glutamate  (cytosol)
   Genes: k141_49_97

11. Histidinol dehydrogenase, EC 1.1.1.23
   H2O + L-Histidinol + 2 NAD+ → 3 H+ + L-Histidine + 2 NADH  (cytosol)
   Genes: k141_414_19

12. Histidinol dehydrogenase step (Histidinal forming)
   L-Histidinol + NAD+ ⇌ H+ + L-histidinal + NADH  (cytosol)
   Genes: k141_414_19

13. Histidinol dehydrogenase (histidine forming)
   H2O + L-histidinal + NAD+ → 2 H+ + L-Histidine + NADH  (cytosol)
   Genes: k141_414_19

14. Phosphoribosylpyrophosphate synthetase, EC 2.7.6.1
   ATP + Alpha-D-Ribose 5-phosphate ⇌ AMP + H+ + 5-Phospho-alpha-D-ribose 1-diphosphate  (cytosol)
   Genes: k141_267_68

15. ATP phosphoribosyltransferase, EC 2.4.2.17
   ATP + 5-Phospho-alpha-D-ribose 1-diphosphate → Diphosphate + 1-(5-Phosphoribosyl)-ATP  (cytosol)
   Genes: k141_414_20

16. Phosphoribosyl-ATP pyrophosphatase, EC 3.6.1.31
   H2O + 1-(5-Phosphoribosyl)-ATP → H+ + Diphosphate + 1-(5-Phosphoribosyl)-AMP  (cytosol)
   Genes: k141_1231_3 or k141_414_13 or k141_414_19

17. Phosphoribosyl-AMP cyclohydrolase, EC 3.5.4.19
   H2O + 1-(5-Phosphoribosyl)-AMP → 1-(5-Phosphoribosyl)-5-[(5-phosphoribosylamino)methylideneamino]imidazole-4-carboxamide  (cytosol)
   Genes: k141_414_13 or k141_414_19

18. 1-(5-phosphoribosyl)-5-[(5-phosphoribosylamino)methylideneamino)imidazole-4-carboxamide isomerase, EC 5.3.1.16
   1-(5-Phosphoribosyl)-5-[(5-phosphoribosylamino)methylideneamino]imidazole-4-carboxamide ⇌ 5-[(5-phospho-1-deoxyribulos-1-ylamino)methylideneamino]-1-(5-phosphoribosyl)imidazole-4-carboxamide  (cytosol)
   Genes: k141_414_15

19. Imidazole-glycerol-3-phosphate synthase, EC 2.4.2.-, 4.1.3.-
   L-Glutamine + 5-[(5-phospho-1-deoxyribulos-1-ylamino)methylideneamino]-1-(5-phosphoribosyl)imidazole-4-carboxamide → 5-Amino-1-(5-Phospho-D-ribosyl)imidazole-4-carboxamide + D-erythro-1-(Imidazol-4-yl)glycerol 3-phosphate + L-Glutamate + H+  (cytosol)
   Genes: k141_414_14 or k141_414_16 or (k141_414_14 and k141_414_16)

20. Imidazoleglycerol-phosphate dehydratase, EC 4.2.1.19
   D-erythro-1-(Imidazol-4-yl)glycerol 3-phosphate → H2O + 3-(Imidazol-4-yl)-2-oxopropyl phosphate  (cytosol)
   Genes: k141_414_17

Genes: k141_49_94, k141_414_20, k141_49_97, k141_414_19, k141_49_95, k141_1231_47, k141_414_17, k141_414_18, k141_414_14, k141_414_16, k141_414_13, k141_1231_3, k141_414_15, k141_267_68, k141_49_96

Subsystem: Histidine metabolism